Path2Models BMID000000141566: genome-scale metabolic model of Mycobacterium tuberculosis RGTB327
Generated automatically from KEGG and MetaCyc with the SuBliMinaL Toolbox for the Path2Models project (PMID 24180668). The file also holds 945 placeholder transport steps without genes, one for each metabolite, which are not listed.

The model has 820 reactions, 1833 metabolites and 536 genes. Metabolites by compartment: intracellular 901, extracellular 899, biomass 33.
The model assigns no subsystems; reactions are grouped by the KEGG pathway of their KEGG reaction, so a group may be only a fragment of its pathway. Arrows are two-way because the pipeline did not curate directions.

Subsystems (reactions, genes):
- Purine metabolism: 65, 46
- Pyruvate metabolism: 37, 48
- Arginine and proline metabolism: 36, 28
- Porphyrin and chlorophyll metabolism: 34, 22
- Glycolysis / Gluconeogenesis: 32, 35
- Pyrimidine metabolism: 29, 29
- Phenylalanine, tyrosine and tryptophan biosynthesis: 28, 19
- Alanine, aspartate and glutamate metabolism: 27, 20
- Carbon fixation pathways in prokaryotes: 26, 75
- Methane metabolism: 25, 37
- Glycine, serine and threonine metabolism: 24, 31
- Starch and sucrose metabolism: 24, 22
- Citrate cycle (TCA cycle): 23, 33
- Amino sugar and nucleotide sugar metabolism: 23, 21
- Fatty acid degradation: 23, 34
- Cysteine and methionine metabolism: 23, 22
- Valine, leucine and isoleucine degradation: 21, 46
- One carbon pool by folate: 21, 13
- Folate biosynthesis: 21, 17
- Valine, leucine and isoleucine biosynthesis: 20, 11
- Aminoacyl-tRNA biosynthesis: 20, 21
- Reactions with no subsystem: 19, 44
- Tyrosine metabolism: 19, 10
- Propanoate metabolism: 18, 38
- Pantothenate and CoA biosynthesis: 17, 15
- Nicotinate and nicotinamide metabolism: 17, 14
- Terpenoid backbone biosynthesis: 16, 21
- Glycerophospholipid metabolism: 16, 20
- Carbon fixation in photosynthetic organisms: 15, 12
- Butanoate metabolism: 15, 54
- Nitrogen metabolism: 15, 14
- Glyoxylate and dicarboxylate metabolism: 14, 29
- Fatty acid elongation: 14, 29
- Pentose phosphate pathway: 13, 14
- Galactose metabolism: 13, 12
- Glutathione metabolism: 13, 12
- Fructose and mannose metabolism: 12, 10
- Fatty acid biosynthesis: 12, 7
- Ubiquinone and other terpenoid-quinone biosynthesis: 12, 11
- Sulfur metabolism: 12, 10
- Lysine biosynthesis: 12, 10
- Phenylalanine metabolism: 12, 34
- Tryptophan metabolism: 10, 35
- Cyanoamino acid metabolism: 10, 8
- Chlorocyclohexane and chlorobenzene degradation: 10, 5
- Riboflavin metabolism: 10, 7
- Biosynthesis of unsaturated fatty acids: 9, 7
- Histidine metabolism: 9, 10
- Thiamine metabolism: 9, 9
- Biotin metabolism: 9, 8
- beta-Alanine metabolism: 8, 25
- Streptomycin biosynthesis: 8, 10
- Limonene and pinene degradation: 8, 22
- Steroid degradation: 8, 10
- Benzoate degradation: 7, 34
- Peptidoglycan biosynthesis: 7, 6
- Inositol phosphate metabolism: 7, 8
- Taurine and hypotaurine metabolism: 6, 8
- Selenocompound metabolism: 6, 7
- Lipopolysaccharide biosynthesis: 6, 4
- C5-Branched dibasic acid metabolism: 5, 8
- Xylene degradation: 5, 4
- D-Glutamine and D-glutamate metabolism: 5, 6
- Chloroalkane and chloroalkene degradation: 5, 6
- Pentose and glucuronate interconversions: 4, 4
- Lysine degradation: 4, 30
- Polyketide sugar unit biosynthesis: 4, 5
- Lipoic acid metabolism: 4, 2
- Phenylpropanoid biosynthesis: 4, 2
- Aminobenzoate degradation: 3, 24
- Glycerolipid metabolism: 3, 4
- Glucosinolate biosynthesis: 3, 2
- Isoquinoline alkaloid biosynthesis: 3, 4
- Dioxin degradation: 3, 4
- Tropane, piperidine and pyridine alkaloid biosynthesis: 3, 4
- Ether lipid metabolism: 3, 5
- Vitamin B6 metabolism: 3, 4
- Carotenoid biosynthesis: 3, 1
- Synthesis and degradation of ketone bodies: 2, 9
- Steroid biosynthesis: 2, 1
- Biosynthesis of siderophore group nonribosomal peptides: 2, 2
- Geraniol degradation: 2, 20
- Novobiocin biosynthesis: 2, 4
- Styrene degradation: 2, 3
- Caprolactam degradation: 2, 22
- Fluorobenzoate degradation: 2, 2
- D-Alanine metabolism: 2, 2
- Toluene degradation: 2, 2
- Naphthalene degradation: 2, 3
- Nitrotoluene degradation: 2, 4
- Primary bile acid biosynthesis: 2, 1
- Retinol metabolism: 2, 3
- Ascorbate and aldarate metabolism: 1, 1
- Atrazine degradation: 1, 3
- Betalain biosynthesis: 1, 1
- Benzoxazinoid biosynthesis: 1, 1
- Butirosin and neomycin biosynthesis: 1, 1
- Biosynthesis of vancomycin group antibiotics: 1, 2
- Tetracycline biosynthesis: 1, 2
- Aflatoxin biosynthesis: 1, 2
- Arachidonic acid metabolism: 1, 2
- Linoleic acid metabolism: 1, 1
- Caffeine metabolism: 1, 1
- Steroid hormone biosynthesis: 1, 1

Biomass reaction BIOMASS_REACTION: glycine + L-tyrosine zwitterion + L-aspartate(1-) + L-lysinium(1+) + L-threonine zwitterion + L-isoleucine zwitterion + L-leucine zwitterion + L-valine zwitterion + L-argininium(1+) + L-asparagine zwitterion + glutamate(1-) + L-glutamine zwitterion + L-proline + L-histidine zwitterion + L-alanine zwitterion + L-serine + L-cysteine zwitterion + L-methionine zwitterion + L-phenylalanine + L-tryptophan zwitterion + AMP + GMP(3-) + CMP + UMP(2-) + dAMP + dGMP(2-) + dCMP(2-) + dTMP + glycogen + ATP => ADP + phosphate + biomass